Pathway: Valine, leucine and isoleucine biosynthesis - Escherichia coli O139:H28 E24377A (ETEC)
KEGG pathway ecw00290
Organism: Escherichia coli O139:H28 E24377A (ETEC) (Prokaryotes > Bacteria > Enterobacteria > Escherichia)
The steps and any description are KEGG's general ones. This genome's genes are matched to them by orthology.
Class: Metabolism > Amino acid metabolism

Valine/isoleucine biosynthesis, pyruvate => valine / 2-oxobutanoate => isoleucine (module M00019, complete in this genome):
1) Pyruvate => (S)-2-Acetolactate. (S)-2-Acetolactate + CO2 <=> 2 Pyruvate (R00226, EC 2.2.1.6). Catalysed by acetolactate synthase I/II/III large subunit: ilvI (EcE24377A_0079), ilvB (EcE24377A_4180), ilvG (EcE24377A_4279); acetolactate synthase I/III small subunit: ilvH (EcE24377A_0080), ilvN (EcE24377A_4179); acetolactate synthase II small subunit: ilvM (EcE24377A_4280).
2) (S)-2-Acetolactate <=> 3-Hydroxy-3-methyl-2-oxobutanoic acid (R05071, EC 1.1.1.86). Catalysed by ketol-acid reductoisomerase: ilvC (EcE24377A_4285).
3) 3-Hydroxy-3-methyl-2-oxobutanoic acid <=> (R)-2,3-Dihydroxy-3-methylbutanoate. (R)-2,3-Dihydroxy-3-methylbutanoate + NADP+ <=> 3-Hydroxy-3-methyl-2-oxobutanoic acid + NADPH + H+ (R04440, EC 1.1.1.86). Catalysed by ketol-acid reductoisomerase: ilvC.
- Alternative to steps 2-3: (S)-2-Acetolactate => (R)-2,3-Dihydroxy-3-methylbutanoate. (R)-2,3-Dihydroxy-3-methylbutanoate + NADP+ <=> (S)-2-Acetolactate + NADPH + H+ (R04439, EC 1.1.1.86). Catalysed by ketol-acid reductoisomerase: ilvC.
4) (R)-2,3-Dihydroxy-3-methylbutanoate => 3-Methyl-2-oxobutanoic acid. (R)-2,3-Dihydroxy-3-methylbutanoate <=> 3-Methyl-2-oxobutanoic acid + H2O (R04441, EC 4.2.1.9). Catalysed by dihydroxy-acid dehydratase: ilvD (EcE24377A_4282).
5) 3-Methyl-2-oxobutanoic acid => L-Valine. L-Valine + 2-Oxoglutarate <=> 3-Methyl-2-oxobutanoic acid + L-Glutamate (R01214, EC 2.6.1.42). Catalysed by branched-chain amino acid aminotransferase: ilvE (EcE24377A_4281).
6) New starting compound: 2-Oxobutanoate => (S)-2-Aceto-2-hydroxybutanoate. Pyruvate + 2-Oxobutanoate <=> (S)-2-Aceto-2-hydroxybutanoate + CO2 (R08648, EC 2.2.1.6). Catalysed by acetolactate synthase I/II/III large subunit: ilvI, ilvB, ilvG; acetolactate synthase I/III small subunit: ilvH, ilvN; acetolactate synthase II small subunit: ilvM.
7) (S)-2-Aceto-2-hydroxybutanoate <=> (R)-3-Hydroxy-3-methyl-2-oxopentanoate (R05069, EC 1.1.1.86). Catalysed by ketol-acid reductoisomerase: ilvC.
8) (R)-3-Hydroxy-3-methyl-2-oxopentanoate <=> (R)-2,3-Dihydroxy-3-methylpentanoate. (R)-2,3-Dihydroxy-3-methylpentanoate + NADP+ <=> (R)-3-Hydroxy-3-methyl-2-oxopentanoate + NADPH + H+ (R05068, EC 1.1.1.86). Catalysed by ketol-acid reductoisomerase: ilvC.
9) (R)-2,3-Dihydroxy-3-methylpentanoate => (S)-3-Methyl-2-oxopentanoic acid. (R)-2,3-Dihydroxy-3-methylpentanoate <=> (S)-3-Methyl-2-oxopentanoic acid + H2O (R05070, EC 4.2.1.9). Catalysed by dihydroxy-acid dehydratase: ilvD.
10) (S)-3-Methyl-2-oxopentanoic acid => L-Isoleucine. L-Isoleucine + 2-Oxoglutarate <=> (S)-3-Methyl-2-oxopentanoic acid + L-Glutamate (R02199, EC 2.6.1.42). Catalysed by branched-chain amino acid aminotransferase: ilvE.

Leucine biosynthesis, 2-oxoisovalerate => 2-oxoisocaproate (module M00432, complete in this genome):
1) 3-Methyl-2-oxobutanoic acid + Acetyl-CoA => alpha-Isopropylmalate. alpha-Isopropylmalate + CoA <=> Acetyl-CoA + 3-Methyl-2-oxobutanoic acid + H2O (R01213, EC 2.3.3.13). Catalysed by 2-isopropylmalate synthase: leuA (EcE24377A_0077).
2) alpha-Isopropylmalate <=> (2R,3S)-3-Isopropylmalate. alpha-Isopropylmalate <=> 2-Isopropylmaleate + H2O (R03968, EC 4.2.1.33). Catalysed by 3-isopropylmalate/(R)-2-methylmalate dehydratase large subunit: leuC (EcE24377A_0075); 3-isopropylmalate/(R)-2-methylmalate dehydratase small subunit: leuD (EcE24377A_0074). Then: (2R,3S)-3-Isopropylmalate <=> 2-Isopropylmaleate + H2O (R04001, EC 4.2.1.33). Catalysed by 3-isopropylmalate/(R)-2-methylmalate dehydratase large subunit: leuC; 3-isopropylmalate/(R)-2-methylmalate dehydratase small subunit: leuD.
3) (2R,3S)-3-Isopropylmalate => 4-Methyl-2-oxopentanoate. (2R,3S)-3-Isopropylmalate + NAD+ <=> (2S)-2-Isopropyl-3-oxosuccinate + NADH + H+ (R04426, EC 1.1.1.85). Catalysed by 3-isopropylmalate dehydrogenase: leuB (EcE24377A_0076). Then: 4-Methyl-2-oxopentanoate + CO2 <=> (2S)-2-Isopropyl-3-oxosuccinate (R01652). Non-enzymatic.

Isoleucine biosynthesis, pyruvate => 2-oxobutanoate (module M00535, partly present):
1) Pyruvate => (R)-2-Methylmalate. Reaction R07399. No gene is listed for this step.
2) (R)-2-Methylmalate => 2-Methylmaleate. (R)-2-Methylmalate <=> 2-Methylmaleate + H2O (R03896, EC 4.2.1.35). Catalysed by 3-isopropylmalate/(R)-2-methylmalate dehydratase large subunit: leuC; 3-isopropylmalate/(R)-2-methylmalate dehydratase small subunit: leuD.
3) 2-Methylmaleate => D-erythro-3-Methylmalate. 2-Methylmaleate + H2O <=> D-erythro-3-Methylmalate (R03898, EC 4.2.1.35). Catalysed by 3-isopropylmalate/(R)-2-methylmalate dehydratase large subunit: leuC; 3-isopropylmalate/(R)-2-methylmalate dehydratase small subunit: leuD.
4) D-erythro-3-Methylmalate => 2-Oxobutanoate. 2-Oxobutanoate + CO2 + NADH + H+ <=> D-erythro-3-Methylmalate + NAD+ (R00994, EC 1.1.1.85). Catalysed by 3-isopropylmalate dehydrogenase: leuB.

Further reactions:
- L-Threonine => 2-Oxobutanoate. L-Threonine <=> 2-Oxobutanoate + Ammonia (R00996, EC 4.3.1.19). Catalysed by threonine dehydratase: tdcB (EcE24377A_3591), ilvA (EcE24377A_4284).
- 3-Methyl-2-oxobutanoic acid <=> L-Valine. L-Valine + Pyruvate <=> 3-Methyl-2-oxobutanoic acid + L-Alanine (R01215, EC 2.6.1.66). Catalysed by valine--pyruvate aminotransferase: EcE24377A_4069; alanine-synthesizing transaminase: EcE24377A_2583.
- L-Leucine <=> 4-Methyl-2-oxopentanoate. L-Leucine + 2-Oxoglutarate <=> 4-Methyl-2-oxopentanoate + L-Glutamate (R01090, EC 2.6.1.42). Catalysed by branched-chain amino acid aminotransferase: ilvE.

Modules complete in this genome:
- Valine/isoleucine biosynthesis, pyruvate => valine / 2-oxobutanoate => isoleucine (M00019)
- Isoleucine biosynthesis, threonine => 2-oxobutanoate => isoleucine (M00570)
- Leucine biosynthesis, 2-oxoisovalerate => 2-oxoisocaproate (M00432)
